Nucleotides in an organism or community that the file does not name
Subsystem of eciCHO3595_unblocked (LewisLabUCSD/iCHO3K), a genome-scale metabolic model of an organism or community that the file does not name. It holds 96 reactions and 42 genes.
The model file names no subsystems; reactions are grouped by the subsystem or pathway that their identifiers have in BiGG, VMH, KEGG or MetaCyc, so a group may be only a fragment of its pathway.

reaction | equation | compartment | EC | gene rule | PMID
adentylate kinase (GTP) | gtp c10h12n5o14p3 + amp c10h12n5o7p <-> adp c10h12n5o10p2 + gdp c10h12n5o11p2 | mitochondrion | 2.7.4.10, 2.7.4.4 | G_100760312 | -
adenylate kinase (d form) | datp c10h12n5o12p3 + damp c10h12n5o6p <-> 2 dadp c10h12n5o9p2 | cytosol | - | G_100758717 or G_100761703 | -
cytidylate kinase (dCMP,dATP) | datp c10h12n5o12p3 + dcmp c9h12n3o7p <-> dadp c10h12n5o9p2 + dcdp c9h12n3o10p2 | cytosol | - | G_100758717 | -
cytidylate kinase (CMP,dATP) | datp c10h12n5o12p3 + cmp c9h12n3o8p <-> cdp c9h12n3o11p2 + dadp c10h12n5o9p2 | cytosol | - | G_100758717 | -
cytidylate kinase (CMP,dGTP) | dgtp c10h12n5o13p3 + cmp c9h12n3o8p <-> cdp c9h12n3o11p2 + dgdp c10h12n5o10p2 | cytosol | - | G_100758717 | -
cytidylate kinase (CMP)(GTP) | gtp c10h12n5o14p3 + cmp c9h12n3o8p <-> gdp c10h12n5o11p2 + cdp c9h12n3o11p2 | cytosol | - | G_100758717 or G_100752880 or G_100761703 or G_100760489 or G_100767050 | -
cytidylate kinase (CMP,UTP) | Uridine 5'-triphosphate + cmp c9h12n3o8p <-> udp c9h11n2o12p2 + cdp c9h12n3o11p2 | cytosol | - | G_100758717 | -
cytidylate kinase (CMP,dCTP) | cmp c9h12n3o8p + dctp c9h12n3o13p3 <-> cdp c9h12n3o11p2 + dcdp c9h12n3o10p2 | cytosol | - | G_100758717 | -
UMP kinase (CTP) | ctp c9h12n3o14p3 + ump c9h11n2o9p <-> udp c9h11n2o12p2 + cdp c9h12n3o11p2 | cytosol | - | G_100758717 | -
cytidylate kinase (dCMP,UTP) | Uridine 5'-triphosphate + dcmp c9h12n3o7p <-> udp c9h11n2o12p2 + dcdp c9h12n3o10p2 | cytosol | - | G_100758717 | -
cytidylate kinase (dCMP,dGTP) | dgtp c10h12n5o13p3 + dcmp c9h12n3o7p <-> dgdp c10h12n5o10p2 + dcdp c9h12n3o10p2 | cytosol | - | G_100758717 | -
cytidylate kinase (dCMP,dCTP) | dctp c9h12n3o13p3 + dcmp c9h12n3o7p <-> 2 dcdp c9h12n3o10p2 | cytosol | - | G_100758717 | -
cytidylate kinase (dCMP)(GTP) | gtp c10h12n5o14p3 + dcmp c9h12n3o7p <-> gdp c10h12n5o11p2 + dcdp c9h12n3o10p2 | cytosol | - | G_100758717 or G_100761703 or G_100760489 or G_100767050 | -
nucleoside-diphosphatase (dCDP) | h2o + dcdp c9h12n3o10p2 -> H+ + phosphate + dcmp c9h12n3o7p | cytosol | 3.6.1.12, 3.6.1.6 | G_100769832 | -
UMP kinase (dCTP) | ump c9h11n2o9p + dctp c9h12n3o13p3 <-> udp c9h11n2o12p2 + dcdp c9h12n3o10p2 | cytosol | - | G_100758717 | -
UMP kinase (UTP) | Uridine 5'-triphosphate + ump c9h11n2o9p <-> 2 udp c9h11n2o12p2 | cytosol | - | G_100758717 | -
UMP kinase (GTP) | gtp c10h12n5o14p3 + ump c9h11n2o9p <-> gdp c10h12n5o11p2 + udp c9h11n2o12p2 | cytosol | - | G_100758717 | -
UMP kinase (dATP) | datp c10h12n5o12p3 + ump c9h11n2o9p <-> udp c9h11n2o12p2 + dadp c10h12n5o9p2 | cytosol | - | G_100758717 | -
deoxyadenylate kinase (GTP) | gtp c10h12n5o14p3 + damp c10h12n5o6p <-> gdp c10h12n5o11p2 + dadp c10h12n5o9p2 | cytosol | - | G_100758717 | -
UMP kinase (dGTP) | dgtp c10h12n5o13p3 + ump c9h11n2o9p <-> udp c9h11n2o12p2 + dgdp c10h12n5o10p2 | cytosol | - | G_100758717 | -
adenosine kinase, nucleus | atp c10h12n5o13p3 + adenosine -> H+ + adp c10h12n5o10p2 + amp c10h12n5o7p | nucleus | 2.7.1.20, 2.7.1.74 | G_100736551 | -
Adenosine monophosphate deaminase | amp c10h12n5o7p + H+ + h2o -> ammonium + imp c10h11n4o8p | cytosol | 3.5.4.17, 3.5.4.6 | G_100774910 or G_100757901 or G_100758386 | -
ATP diphosphohydrolase | 2 h2o + atp c10h12n5o13p3 -> 2 H+ + 2 phosphate + amp c10h12n5o7p | extracellular space | 3.6.1.5 | G_100772668 or G_100771642 or G_100751454 or G_100762593 or G_100765414 or G_100772668 | -
ATP diphosphohydrolase | h2o + adp c10h12n5o10p2 -> H+ + phosphate + amp c10h12n5o7p | extracellular space | 3.1.3, 3.1.3.2, 3.6.1.15 | G_100772668 or G_100771642 or G_100751454 or G_100762593 or G_100765414 or G_100755122 | -
3',5'-bisphosphate nucleotidase (paps) | h2o + 3'-phosphoadenosine 5'-phosphosulfate; (2r,3s,4r,5r)-5-(6-amino-9h-purin-9-yl)-4-hydroxy-2-({[(sulfonatooxy)phosphinato]oxy}methyl)oxolan-3-yl phosphate -> phosphate + adenosine 5'-phosphosulfate | cytosol | 3.1.3.7 | G_100774047 | -
cytidine kinase (ATP), mitochondrial | atp c10h12n5o13p3 + cytidine -> H+ + adp c10h12n5o10p2 + cmp c9h12n3o8p | mitochondrion | 2.7.1.213, 2.7.1.48 | - | -
cytidylate kinase (CMP),mitochondrial | atp c10h12n5o13p3 + cmp c9h12n3o8p <-> adp c10h12n5o10p2 + cdp c9h12n3o11p2 | mitochondrion | 2.7.4.14, 2.7.4.25 | G_100754791 | -
nucleoside-diphosphate kinase (ATP:CDP), mitochondrial | atp c10h12n5o13p3 + cdp c9h12n3o11p2 <-> adp c10h12n5o10p2 + ctp c9h12n3o14p3 | mitochondrion | 2.7.4.6 | G_100763307 or G_100757593 or G_100752009 | -
cytidine deaminase, nuclear | H+ + h2o + cytidine -> ammonium + uridine | nucleus | 3.5.4.5 | G_100689250 | -
cytidylate kinase (CMP,dGTP),nuclear | dgtp c10h12n5o13p3 + cmp c9h12n3o8p <-> cdp c9h12n3o11p2 + dgdp c10h12n5o10p2 | nucleus | - | G_100758717 | -
cytidylate kinase (CMP),nuclear | gtp c10h12n5o14p3 + cmp c9h12n3o8p <-> cdp c9h12n3o11p2 + gdp c10h12n5o11p2 | nucleus | - | G_100758717 or G_100752880 or G_100761703 or G_100767050 | -
cytidylate kinase (dCMP,CTP),nuclear | ctp c9h12n3o14p3 + dcmp c9h12n3o7p <-> cdp c9h12n3o11p2 + dcdp c9h12n3o10p2 | nucleus | - | G_100758717 | -
cytidylate kinase (CMP,CTP),nuclear | ctp c9h12n3o14p3 + cmp c9h12n3o8p <-> 2 cdp c9h12n3o11p2 | nucleus | - | G_100758717 | -
cytidylate kinase (CMP,UTP),nuclear | Uridine 5'-triphosphate + cmp c9h12n3o8p <-> cdp c9h12n3o11p2 + udp c9h11n2o12p2 | nucleus | - | G_100758717 | -
cytidylate kinase (CMP,dATP),nuclear | datp c10h12n5o12p3 + cmp c9h12n3o8p <-> cdp c9h12n3o11p2 + dadp c10h12n5o9p2 | nucleus | - | G_100758717 | -
cytidylate kinase (CMP,dCTP),nuclear | dctp c9h12n3o13p3 + cmp c9h12n3o8p <-> cdp c9h12n3o11p2 + dcdp c9h12n3o10p2 | nucleus | - | G_100758717 | -
UMP kinase (CTP),nuclear | ctp c9h12n3o14p3 + ump c9h11n2o9p <-> cdp c9h12n3o11p2 + udp c9h11n2o12p2 | nucleus | - | G_100758717 | -
cytidylate kinase (dCMP,CTP),nuclear | Uridine 5'-triphosphate + dcmp c9h12n3o7p <-> dcdp c9h12n3o10p2 + udp c9h11n2o12p2 | nucleus | - | G_100758717 | -
cytidylate kinase (dCMP,dGTP),nuclear | dgtp c10h12n5o13p3 + dcmp c9h12n3o7p <-> dgdp c10h12n5o10p2 + dcdp c9h12n3o10p2 | nucleus | - | G_100758717 | -
cytidylate kinase (dCMP,dCTP),nuclear | dctp c9h12n3o13p3 + dcmp c9h12n3o7p <-> 2 dcdp c9h12n3o10p2 | nucleus | - | G_100758717 | -
cytidylate kinase (dCMP,dATP),nuclear | datp c10h12n5o12p3 + dcmp c9h12n3o7p <-> dcdp c9h12n3o10p2 + dadp c10h12n5o9p2 | nucleus | - | G_100758717 | -
UMP kinase (dATP),nuclear | datp c10h12n5o12p3 + ump c9h11n2o9p <-> dadp c10h12n5o9p2 + udp c9h11n2o12p2 | nucleus | - | G_100758717 | -
Deoxycytidine kinase, nuclear (UTP) | deoxycytidine + Uridine 5'-triphosphate <-> H+ + dcmp c9h12n3o7p + udp c9h11n2o12p2 | nucleus | 2.7.1.74 | G_100751299 | -
cytidylate kinase (dCMP),nuclear | atp c10h12n5o13p3 + dcmp c9h12n3o7p <-> adp c10h12n5o10p2 + dcdp c9h12n3o10p2 | nucleus | 2.7.4.13, 2.7.4.14, 2.7.4.25 | G_100758717 or G_100752880 or G_100760489 or G_100767050 | -
cytidylate kinase (dCMP,GTP),nuclear | gtp c10h12n5o14p3 + dcmp c9h12n3o7p <-> dcdp c9h12n3o10p2 + gdp c10h12n5o11p2 | nucleus | - | G_100758717 or G_100761703 or G_100767050 | -
UMP kinase (dCTP),nuclear | dctp c9h12n3o13p3 + ump c9h11n2o9p <-> dcdp c9h12n3o10p2 + udp c9h11n2o12p2 | nucleus | - | G_100758717 | -
UMP kinase (UTP),nuclear | ump c9h11n2o9p + Uridine 5'-triphosphate <-> 2 udp c9h11n2o12p2 | nucleus | - | G_100758717 | -
UMP kinase (GTP),nuclear | gtp c10h12n5o14p3 + ump c9h11n2o9p <-> udp c9h11n2o12p2 + gdp c10h12n5o11p2 | nucleus | - | G_100758717 | -
UMP kinase (dGTP),nuclear | dgtp c10h12n5o13p3 + ump c9h11n2o9p <-> dgdp c10h12n5o10p2 + udp c9h11n2o12p2 | nucleus | - | G_100758717 | -
UMP kinase, nuclear | atp c10h12n5o13p3 + ump c9h11n2o9p <-> adp c10h12n5o10p2 + udp c9h11n2o12p2 | nucleus | 2.7.4.14, 2.7.4.22, 2.7.4.4 | G_100758717 | -
Deoxycytidine kinase, nuclear (ATP) | atp c10h12n5o13p3 + deoxycytidine <-> H+ + adp c10h12n5o10p2 + dcmp c9h12n3o7p | nucleus | 2.7.1.145, 2.7.1.213, 2.7.1.74 | G_100751299 | -
Deoxyadenosine deaminase, extracellular | H+ + h2o + deoxyadenosine -> ammonium + deoxyinosine | extracellular space | 3.5.4.4 | G_100756254 | -
dCTP diphosphatase, nuclear | dctp c9h12n3o13p3 + h2o -> H+ + diphosphate + dcmp c9h12n3o7p | nucleus | 3.6.1.12, 3.6.1.65, 3.6.1.9 | G_100769832 | -
deoxycytidine deaminase, nuclear | H+ + h2o + deoxycytidine -> deoxyuridine + ammonium | nucleus | 3.5.4.5 | G_100689250 | -
deoxyguanosine kinase | atp c10h12n5o13p3 + deoxyguanosine -> H+ + adp c10h12n5o10p2 + dgmp c10h12n5o7p | mitochondrion | 2.7.1.113, 2.7.1.145, 2.7.1.74 | G_100769222 | -
deoxyguanylate kinase (dGMP:dATP) (mitochondrial) | datp c10h12n5o12p3 + dgmp c10h12n5o7p <-> dadp c10h12n5o9p2 + dgdp c10h12n5o10p2 | mitochondrion | - | - | -
nucleoside-diphosphate kinase (ATP:dADP), mitochondrial | atp c10h12n5o13p3 + dadp c10h12n5o9p2 <-> adp c10h12n5o10p2 + datp c10h12n5o12p3 | mitochondrion | 2.7.4.6 | G_100763307 or G_100757593 or G_100752009 | -
nucleoside-diphosphate kinase (ATP:dGDP), mitochondrial | atp c10h12n5o13p3 + dgdp c10h12n5o10p2 <-> adp c10h12n5o10p2 + dgtp c10h12n5o13p3 | mitochondrion | 2.7.4.6 | G_100763307 or G_100757593 or G_100752009 | -
dTTP diphosphatase, nuclear | dttp c10h13n2o14p3 + h2o -> H+ + diphosphate + DTMP | nucleus | 3.6.1.19, 3.6.1.9 | G_100769832 | -
guanosine kinase (mitochondrial) | atp c10h12n5o13p3 + guanosine -> H+ + adp c10h12n5o10p2 + gmp(3-) | mitochondrion | 2.7.1.73 | - | -
guanylate kinase (GMP:ATP), mitochondrial | atp c10h12n5o13p3 + gmp(3-) <-> adp c10h12n5o10p2 + gdp c10h12n5o11p2 | mitochondrion | 2.7.4.8 | G_100770439 | -
insosine kinase, mitochondrial | atp c10h12n5o13p3 + inosine -> H+ + adp c10h12n5o10p2 + IMP | mitochondrion | 2.7.1.73 | - | -
nucleoside-diphosphatase (IDP), extracellular | h2o + idp c10h11n4o11p2 -> H+ + phosphate + imp c10h11n4o8p | extracellular space | 3.6.1.5, 3.6.1.6, 3.6.1.64 | G_100767250 or G_100762593 or G_100755122 or G_100772668 | -
nucleoside-diphosphatase (GDP), extracellular | h2o + gdp c10h12n5o11p2 -> H+ + phosphate + gmp c10h12n5o8p | extracellular space | 3.6.1.42, 3.6.1.5, 3.6.1.6 | G_100767250 or G_100762593 or G_100755122 or G_100772668 | -
5'-nucleotidase (GMP), extracellular | h2o + gmp c10h12n5o8p -> phosphate + guanosine | extracellular space | 3.1.3.5 | G_100759374 or G_100757075 | -
nucleoside-diphosphatase (UDP), endoplasmic reticulum | h2o + udp c9h11n2o12p2 -> H+ + phosphate + ump c9h11n2o9p | endoplasmic reticulum | 3.1.3.2, 3.6.1.5, 3.6.1.6 | G_100771637 or G_100767250 or G_100751454 | -
nucleoside-diphosphatase (UDP), Golgi apparatus | udp c9h11n2o12p2 + h2o -> H+ + phosphate + ump c9h11n2o9p | Golgi apparatus | 3.1.3.2, 3.6.1.5, 3.6.1.6 | G_100771637 | -
nucleoside-diphosphatase (dUDP) | h2o + dudp c9h11n2o11p2 -> H+ + phosphate + dump c9h11n2o8p | cytosol | 3.6.1.23 | G_100755252 | -
nucleoside-diphosphatase (UTP), extracellular | h2o + Uridine 5'-triphosphate -> H+ + phosphate + udp c9h11n2o12p2 | extracellular space | 3.1.3.2, 3.6.1.15, 3.6.1.39 | G_100767250 or G_100762593 or G_100755122 or G_100772668 | -
nucleoside-diphosphatase (UDP), extracellular | h2o + udp c9h11n2o12p2 -> H+ + phosphate + ump c9h11n2o9p | extracellular space | 3.1.3.2, 3.6.1.5, 3.6.1.6 | G_100767250 or G_100762593 or G_100755122 or G_100772668 | -
5'-nucleotidase (UMP), extracellular | h2o + ump c9h11n2o9p -> phosphate + uridine | extracellular space | 3.1.3.5 | G_100759374 | -
nucleoside-diphosphate kinase (ATP:dIDP) | atp c10h12n5o13p3 + didp; 2'-deoxyinosine-5'-diphosphate(3-) <-> adp c10h12n5o10p2 + ditp(4-) | cytosol | 2.7.4.6 | G_100765627 or G_100762945 or G_100752009 or G_100752880 | -
nucleoside-diphosphate kinase (ATP:dIDP), mitochondrial | atp c10h12n5o13p3 + didp; 2'-deoxyinosine-5'-diphosphate(3-) <-> adp c10h12n5o10p2 + ditp(4-) | mitochondrion | 2.7.4.6 | G_100763307 or G_100757593 or G_100752009 | -
nucleoside-diphosphate kinase (ATP:dIDP), nuclear | atp c10h12n5o13p3 + didp; 2'-deoxyinosine-5'-diphosphate(3-) <-> adp c10h12n5o10p2 + ditp(4-) | nucleus | 2.7.4.6 | G_100765914 or G_100752880 | -
nucleoside-diphosphate kinase (ATP:GDP), mitochondrial | atp c10h12n5o13p3 + gdp c10h12n5o11p2 <-> adp c10h12n5o10p2 + gtp c10h12n5o14p3 | mitochondrion | 2.7.4.6 | G_100763307 or G_100757593 or G_100752009 | -
nucleoside-diphosphate kinase (ATP:UDP), mitochondrial | atp c10h12n5o13p3 + UDP <-> adp c10h12n5o10p2 + Uridine 5'-triphosphate | mitochondrion | 2.7.4.6 | G_100763307 or G_100757593 or G_100752009 | -
nucleoside-diphosphate kinase (ATP:dTDP), mitochondrial | atp c10h12n5o13p3 + dtdp c10h13n2o11p2 <-> adp c10h12n5o10p2 + dttp c10h13n2o14p3 | mitochondrion | 2.7.4.6 | G_100763307 or G_100757593 or G_100752009 | -
dTTP diphosphatase, mitochondrial | h2o + dttp c10h13n2o14p3 -> H+ + diphosphate + dtmp c10h13n2o8p | mitochondrion | 3.6.1.19, 3.6.1.9 | G_100769832 | -
5'-nucleotidase (dTMP), mitochondrial | h2o + dtmp c10h13n2o8p -> phosphate + thymidine c10h14n2o5 | mitochondrion | 3.1.3.35, 3.1.3.5, 3.1.3.89 | G_100767091 | -
nucleoside-diphosphate kinase (ATP:IDP), mitochondrial | atp c10h12n5o13p3 + idp(3-) <-> adp c10h12n5o10p2 + itp(3-) | mitochondrion | 2.7.4.6 | G_100763307 or G_100757593 or G_100752009 | -
5'-nucleotidase (dUMP),mitochondrial | h2o + dump c9h11n2o8p -> phosphate + deoxyuridine | mitochondrion | 3.1.3.5, 3.1.3.89 | G_100767091 | -
5'-nucleotidase (UMP), mitochondrial | h2o + ump(2-) -> phosphate + uridine | mitochondrion | 3.1.3.5 | G_100767091 | -
5'-nucleotidase (CMP), extracellular | h2o + cmp c9h12n3o8p -> cytidine + phosphate | extracellular space | 3.1.3.5, 3.1.3.91 | G_100759374 or G_100757075 | -
5'-nucleotidase (AMP), extracellular | h2o + amp c10h12n5o7p -> adenosine + phosphate | extracellular space | 3.1.3.5 | G_100759374 or G_100757075 | -
Adenosine deaminase, extracellular | H+ + h2o + adenosine -> ammonium + inosine | extracellular space | 3.5.4.4 | G_100756254 | -
nucleoside-triphosphatase (GTP) | h2o + gtp c10h12n5o14p3 -> H+ + phosphate + gdp c10h12n5o11p2 | extracellular space | 3.6.1.15, 3.6.1.5, 3.6.5.1 | G_100767250 or G_100762593 or G_100755122 or G_100772668 or G_100763065 | -
3',5'-cyclic-nucleotide phosphodiesterase,Golgi | h2o + camp c10h11n5o6p -> H+ + amp c10h12n5o7p | Golgi apparatus | 3.1.4.17, 3.1.4.53 | G_100751551 | -
3',5'-cyclic-nucleotide phosphodiesterase, Golgi | h2o + 3',5'-cyclic gmp -> H+ + gmp c10h12n5o8p | Golgi apparatus | 3.1.4.17, 3.1.4.35 | G_100751551 | -
sulfate adenylyltransferase | atp c10h12n5o13p3 + H+ + sulfate -> diphosphate + adenosine 5'-phosphosulfate | cytosol | 2.7.7.4 | G_100764888 or G_100762413 | -
thioredoxin reductase (NADPH) | H+ + NADPH + oxidized thioredoxin -> NADP+ + reduced thioredoxin | mitochondrion | 1.6.4.5, 1.8.1.9 | G_100770105 or G_100770343 | -
UMP Kinase, mitochondrial | atp c10h12n5o13p3 + ump(2-) <-> adp c10h12n5o10p2 + UDP | mitochondrion | 2.7.4.14, 2.7.4.22, 2.7.4.4 | G_100754791 | -
uridylate kinase (dUMP), mitochondrial | atp c10h12n5o13p3 + dump c9h11n2o8p <-> adp c10h12n5o10p2 + dudp c9h11n2o11p2 | mitochondrion | 2.7.4.13, 2.7.4.4, 2.7.4.9 | G_100754791 or G_100755252 | -
nucleoside-diphosphate kinase (ATP:dUDP), mitochondrial | atp c10h12n5o13p3 + dudp c9h11n2o11p2 <-> adp c10h12n5o10p2 + dutp c9h11n2o14p3 | mitochondrion | 2.7.4.6 | G_100763307 or G_100757593 or G_100752009 | -
cytidylate kinase (dCMP),mitochondrial | atp c10h12n5o13p3 + dcmp c9h12n3o7p <-> adp c10h12n5o10p2 + dcdp c9h12n3o10p2 | mitochondrion | 2.7.4.13, 2.7.4.14, 2.7.4.25 | G_100754791 | -
nucleoside-diphosphate kinase (ATP:dCDP), mitochondrial | atp c10h12n5o13p3 + dcdp c9h12n3o10p2 <-> adp c10h12n5o10p2 + dctp c9h12n3o13p3 | mitochondrion | 2.7.4.6 | G_100763307 or G_100757593 or G_100752009 | -
dCTP diphosphatase, mitochondrial | h2o + dctp c9h12n3o13p3 -> H+ + diphosphate + dcmp c9h12n3o7p | mitochondrion | 3.6.1.12, 3.6.1.65, 3.6.1.9 | G_100769832 | -

Genes: G_100760312, G_100758717, G_100761703, G_100736551, G_100774910, G_100757901, G_100758386, G_100772668, G_100771642, G_100751454, G_100762593, G_100765414, G_100755122, G_100774047, G_100689250, G_100754791, G_100752880, G_100760489, G_100767050, G_100756254, G_100751299, G_100769832, G_100769222, G_100770439, G_100767250, G_100771637, G_100755252, G_100765627, G_100762945, G_100752009, G_100763307, G_100757593, G_100765914, G_100767091, G_100759374, G_100757075, G_100763065, G_100751551, G_100764888, G_100762413, G_100770105, G_100770343